Pathway: DNA replication - Helicobacter pylori BM012S
KEGG pathway hez03030
Organism: Helicobacter pylori BM012S (Prokaryotes > Bacteria > Campylobacterota > Helicobacter)
Projected from a reference pathway through KEGG orthologs, so not all of it need apply to this organism.
Class: Genetic Information Processing > Replication and repair

Genes:
  U064_1573: DNA polymerase III epsilon subunit [K02342; EC 2.7.7.7]
  U064_1486: DNA polymerase III alpha subunit [K02337; EC 2.7.7.7]
  U064_1025: DNA polymerase III subunits gamma and tau [K02343; EC 2.7.7.7]
  U064_0116: DNA poymerase III subunit delta' [K02341; EC 2.7.7.7]
  U064_0360: hypothetical protein [K02340; EC 2.7.7.7]
  U064_0811: DNA polymerase III beta subunit [K02338; EC 2.7.7.7]
  U064_0070: Replicative DNA helicase [K02314; EC 5.6.2.3]
  U064_0015: DNA primase [K02316; EC 2.7.7.101]
  U064_0362: Single-stranded DNA-binding protein [K03111]
  U064_0969: Ribonuclease HI [K03469; EC 3.1.26.4]
  U064_0287: Ribonuclease HII [K03470; EC 3.1.26.4]
  U064_0923: DNA ligase [K01972; EC 6.5.1.2]
